One subsystem of IAI1 (AuReMe/MeneVal), a genome-scale metabolic model of an organism or community that the file does not name: 3 reactions and 2 genes.

reaction | equation | compartment | EC | gene rule | PMID
threonine 3-dehydrogenase, NAD(P)-binding | L-threonine + NAD+ -> L-2-amino-3-oxobutanoate + NADH + H+ | cytosol | - | ECIAI1_3789 | -
L-2-amino-3-oxobutanoate decarboxylation (spontaneous) | L-2-amino-3-oxobutanoate + H+ -> CO2 + aminoacetone | cytosol | - | - | -
tyramine oxidase, copper-requiring | aminoacetone + H2O + dioxygen -> methylglyoxal + ammonium + hydrogen peroxide | cytosol | - | ECIAI1_1386 | -

Genes: ECIAI1_1386, ECIAI1_3789

Subsystem: L-threonine degradation III (to methylglyoxal)